Fatty acid synthesis in Streptococcus pneumoniae GA47794
Subsystem of AGORA2 Streptococcus pneumoniae GA47794, a genome-scale metabolic model of Streptococcus pneumoniae GA47794, version 2.01. It holds 92 reactions and 3 genes.

1. 10-methyl-undecanoyl-ACPmalonyl-[acyl-carrier-protein] C-acyltransferase (decarboxylating), EC 2.3.1.41
   10-methyl-undecanoyl-ACP + H+ + Malonyl-[acyl-carrier protein] -> 12-methyl-3-oxo-tridecanoyl-ACP + acyl carrier protein + CO2  (cytosol)
   Genes: CN84_RS04835 and CN84_RS04860

2. 12-methyl-3-oxo-tridecanoyl-ACPNADP+ oxidoreductase, EC 1.1.1.100
   12-methyl-3-oxo-tridecanoyl-ACP + H+ + NADPH <-> 12-methyl-3-hydroxy-tridecanoyl-ACP + NADP+  (cytosol)
   Genes: CN84_RS04855

3. 12-methyl-tridecanoyl-ACPmalonyl-[acyl-carrier-protein] C-acyltransferase (decarboxylating), EC 2.3.1.41
   12-methyl-tridecanoyl-ACP + H+ + Malonyl-[acyl-carrier protein] -> 14-methyl-3-oxo-pentadecanoyl-ACP + acyl carrier protein + CO2  (cytosol)
   Genes: CN84_RS04835 and CN84_RS04860

4. 14-methyl-3-oxo-pentadecanoyl-ACPNADP+ oxidoreductase, EC 1.1.1.100
   14-methyl-3-oxo-pentadecanoyl-ACP + H+ + NADPH <-> 14-methyl-3-hydroxy-pentadecanoyl-ACP + NADP+  (cytosol)
   Genes: CN84_RS04855

5. 2-methylpropionyl-ACPmalonyl-[acyl-carrier-protein] C-acyltransferase (decarboxylating), EC 2.3.1.41
   2-methylpropionyl-ACP,isobutyryl-ACP + H+ + Malonyl-[acyl-carrier protein] -> 4-methyl-3-oxo-pentanoyl-ACP + acyl carrier protein + CO2  (cytosol)
   Genes: CN84_RS04860 and CN84_RS04835

6. 4-methyl-3-oxo-pentanoyl-ACPNADP+ oxidoreductase, EC 1.1.1.100
   4-methyl-3-oxo-pentanoyl-ACP + H+ + NADPH <-> 4-methyl-3-hydroxy-pentanoyl-ACP + NADP+  (cytosol)
   Genes: CN84_RS04855

7. 3-methylbutanoyl-ACPmalonyl-[acyl-carrier-protein] C-acyltransferase (decarboxylating), EC 2.3.1.41
   3-methylbutanoyl-ACP,isovaleryl-ACP + H+ + Malonyl-[acyl-carrier protein] -> 5-methyl-3-oxo-hexanoyl-ACP + acyl carrier protein + CO2  (cytosol)
   Genes: CN84_RS04835 and CN84_RS04860

8. 5-methyl-3-oxo-hexanoyl-ACPNADP+ oxidoreductase, EC 1.1.1.100
   5-methyl-3-oxo-hexanoyl-ACP + H+ + NADPH <-> 5-methyl-3-hydroxy-hexanoyl-ACP + NADP+  (cytosol)
   Genes: CN84_RS04855

9. 5-methyl-3-hydroxy-hexanoyl-ACP hydro-lyase, EC 4.2.1.59
   5-methyl-3-hydroxy-hexanoyl-ACP -> 5-methyl-trans-hex-2-enoyl-ACP + H2O  (cytosol)

10. 5mthex2eACP[c][e]:nad[c]P+ oxidoreductase (A-specific), EC 1.3.1.10
   5-methyl-trans-hex-2-enoyl-ACP + H+ + NADPH -> 5-methyl-hexanoyl-ACP + NADP+  (cytosol)

11. 5-methyl-hexanoyl-ACPmalonyl-[acyl-carrier-protein] C-acyltransferase (decarboxylating), EC 2.3.1.41
   5-methyl-hexanoyl-ACP + H+ + Malonyl-[acyl-carrier protein] -> 7-methyl-3-oxo-octanoyl-ACP + acyl carrier protein + CO2  (cytosol)
   Genes: CN84_RS04860 and CN84_RS04835

12. 7-methyl-3-oxo-octanoyl-ACPNADP+ oxidoreductase, EC 1.1.1.100
   7-methyl-3-oxo-octanoyl-ACP + H+ + NADPH <-> 7-methyl-3-hydroxy-octanoyl-ACP + NADP+  (cytosol)
   Genes: CN84_RS04855

13. 7-methyl-3-hydroxy-octanoyl-ACP hydro-lyase, EC 4.2.1.59
   7-methyl-3-hydroxy-octanoyl-ACP -> 7-methyl-trans-oct-2-enoyl-ACP + H2O  (cytosol)

14. 7mtoct2eACP[c][e]:nad[c]P+ oxidoreductase (A-specific), EC 1.3.1.10
   7-methyl-trans-oct-2-enoyl-ACP + H+ + NADPH -> 7-methyl-octanoyl-ACP + NADP+  (cytosol)

15. 7-methyl-octanoyl-ACPmalonyl-[acyl-carrier-protein] C-acyltransferase (decarboxylating), EC 2.3.1.41
   7-methyl-octanoyl-ACP + H+ + Malonyl-[acyl-carrier protein] -> 9-methyl-3-oxo-decanoyl-ACP + acyl carrier protein + CO2  (cytosol)
   Genes: CN84_RS04860 and CN84_RS04835

16. 9-methyl-3-oxo-decanoyl-ACPNADP+ oxidoreductase, EC 1.1.1.100
   9-methyl-3-oxo-decanoyl-ACP + H+ + NADPH <-> 9-methyl-3-hydroxy-decanoyl-ACP + NADP+  (cytosol)
   Genes: CN84_RS04855

17. 9-methyl-3-hydroxy-decanoyl-ACP hydro-lyase, EC 4.2.1.59
   9-methyl-3-hydroxy-decanoyl-ACP -> 9-methyl-trans-dec-2-enoyl-ACP + H2O  (cytosol)

18. 9-methyl-trans-dec-2-enoyl-ACPNAD+ oxidoreductase (A-specific), EC 1.3.1.9
   9-methyl-trans-dec-2-enoyl-ACP + H+ + NADH -> 9-methyl-decanoyl-ACP + NAD+  (cytosol)

19. 9-methyl-decanoyl-ACPmalonyl-[acyl-carrier-protein] C-acyltransferase (decarboxylating), EC 2.3.1.41
   9-methyl-decanoyl-ACP + H+ + Malonyl-[acyl-carrier protein] -> 11-methyl-3-oxo-dodecanoyl-ACP + acyl carrier protein + CO2  (cytosol)
   Genes: CN84_RS04860 and CN84_RS04835

20. 11-methyl-3-oxo-dodecanoyl-ACPNADP+ oxidoreductase, EC 1.1.1.100
   11-methyl-3-oxo-dodecanoyl-ACP + H+ + NADPH <-> 11-methyl-3-hydroxy-dodecanoyl-ACP + NADP+  (cytosol)
   Genes: CN84_RS04855

21. 11-methyl-3-hydroxy-dodecanoyl-ACP hydro-lyase, EC 4.2.1.59
   11-methyl-3-hydroxy-dodecanoyl-ACP -> 11-methyl-trans-dodec-2-enoyl-ACP + H2O  (cytosol)

22. 11-methyl-trans-dodec-2-enoyl-ACPNAD+ oxidoreductase (A-specific), EC 1.3.1.9
   11-methyl-trans-dodec-2-enoyl-ACP + H+ + NADH -> 11-methyl-dodecanoyl-ACP + NAD+  (cytosol)

23. 11-methyl-dodecanoyl-ACPmalonyl-[acyl-carrier-protein] C-acyltransferase (decarboxylating), EC 2.3.1.41
   11-methyl-dodecanoyl-ACP + H+ + Malonyl-[acyl-carrier protein] -> 13-methyl-3-oxo-tetra-decanoyl-ACP + acyl carrier protein + CO2  (cytosol)
   Genes: CN84_RS04860 and CN84_RS04835

24. 13-methyl-3-oxo-tetra-decanoyl-ACPNADP+ oxidoreductase, EC 1.1.1.100
   13-methyl-3-oxo-tetra-decanoyl-ACP + H+ + NADPH <-> 13-methyl-3-hydroxy-tetra-decanoyl-ACP + NADP+  (cytosol)
   Genes: CN84_RS04855

25. 13-methyl-3-hydroxy-tetra-decanoyl-ACP hydro-lyase, EC 4.2.1.59
   13-methyl-3-hydroxy-tetra-decanoyl-ACP -> 13-methyl-trans-tetra-dec-2-enoyl-ACP + H2O  (cytosol)

26. 13-methyl-trans-tetra-dec-2-enoyl-ACPNAD+ oxidoreductase (A-specific), EC 1.3.1.9
   13-methyl-trans-tetra-dec-2-enoyl-ACP + H+ + NADH -> 13-methyl-tetra-decanoyl-ACP + NAD+  (cytosol)

27. 13-methyl-tetra-decanoyl-ACPmalonyl-[acyl-carrier-protein] C-acyltransferase (decarboxylating), EC 2.3.1.41
   13-methyl-tetra-decanoyl-ACP + H+ + Malonyl-[acyl-carrier protein] -> 15-methyl-3-oxo-hexa-decanoyl-ACP + acyl carrier protein + CO2  (cytosol)
   Genes: CN84_RS04860 and CN84_RS04835

28. 15-methyl-3-oxo-hexa-decanoyl-ACPNADP+ oxidoreductase, EC 1.1.1.100
   15-methyl-3-oxo-hexa-decanoyl-ACP + H+ + NADPH <-> 15-methyl-3-hydroxy-hexa-decanoyl-ACP + NADP+  (cytosol)
   Genes: CN84_RS04855

29. 15-methyl-3-hydroxy-hexa-decanoyl-ACP hydro-lyase, EC 4.2.1.59
   15-methyl-3-hydroxy-hexa-decanoyl-ACP -> 15-methyl-trans-hexa-dec-2-enoyl-ACP + H2O  (cytosol)

30. 15mtpalm2eACP[c][e]:nad[c]P+ oxidoreductase (A-specific), EC 1.3.1.10
   15-methyl-trans-hexa-dec-2-enoyl-ACP + H+ + NADPH -> 15-methyl-hexa-decanoyl-ACP + NADP+  (cytosol)

31. 4-methyl-3-oxo-hexanoyl-ACPmalonyl-[acyl-carrier-protein] C-acyltransferase (decarboxylating), EC 2.3.1.41
   2-methylbutanoyl-ACP,2-methylbutyryl-ACP + H+ + Malonyl-[acyl-carrier protein] -> 4-methyl-3-oxo-hexanoyl-ACP + acyl carrier protein + CO2  (cytosol)
   Genes: CN84_RS04835 and CN84_RS04860

32. 4-methyl-3-oxo-hexanoyl-ACPNADP+ oxidoreductase, EC 1.1.1.100
   4-methyl-3-oxo-hexanoyl-ACP + H+ + NADPH <-> 4-methyl-3-hydroxy-hexanoyl-ACP + NADP+  (cytosol)
   Genes: CN84_RS04855

33. 4-methyl-3-hydroxy-hexanoyl-ACP hydro-lyase, EC 4.2.1.59
   4-methyl-3-hydroxy-hexanoyl-ACP -> 4-methyl-trans-hex-2-enoyl-ACP + H2O  (cytosol)

34. 4mthex2eACP[c][e]:nad[c]P+ oxidoreductase (A-specific), EC 1.3.1.10
   4-methyl-trans-hex-2-enoyl-ACP + H+ + NADPH -> 4-methyl-hexanoyl-ACP + NADP+  (cytosol)

35. 4-methyl-hexanoyl-ACPmalonyl-[acyl-carrier-protein] C-acyltransferase (decarboxylating), EC 2.3.1.41
   4-methyl-hexanoyl-ACP + H+ + Malonyl-[acyl-carrier protein] -> 6-methyl-3-oxo-octanoyl-ACP + acyl carrier protein + CO2  (cytosol)
   Genes: CN84_RS04860 and CN84_RS04835

36. 6-methyl-3-oxo-octanoyl-ACPNADP+ oxidoreductase, EC 1.1.1.100
   6-methyl-3-oxo-octanoyl-ACP + H+ + NADPH <-> 6-methyl-3-hydroxy-octanoyl-ACP + NADP+  (cytosol)
   Genes: CN84_RS04855

37. 6-methyl-3-hydroxy-octanoyl-ACP hydro-lyase, EC 4.2.1.59
   6-methyl-3-hydroxy-octanoyl-ACP -> 6-methyl-trans-oct-2-enoyl-ACP + H2O  (cytosol)

38. 6-methyl-trans-oct-2-enoyl-ACPNAD+ oxidoreductase (A-specific), EC 1.3.1.9
   6-methyl-trans-oct-2-enoyl-ACP + H+ + NADH -> 6-methyl-octanoyl-ACP + NAD+  (cytosol)

39. 6-methyl-octanoyl-ACPmalonyl-[acyl-carrier-protein] C-acyltransferase (decarboxylating), EC 2.3.1.41
   6-methyl-octanoyl-ACP + H+ + Malonyl-[acyl-carrier protein] -> 8-methyl-3-oxo-decanoyl-ACP + acyl carrier protein + CO2  (cytosol)
   Genes: CN84_RS04860 and CN84_RS04835

40. 8-methyl-3-oxo-decanoyl-ACPNADP+ oxidoreductase, EC 1.1.1.100
   8-methyl-3-oxo-decanoyl-ACP + H+ + NADPH <-> 8-methyl-3-hydroxy-decanoyl-ACP + NADP+  (cytosol)
   Genes: CN84_RS04855

41. 8-methyl-3-hydroxy-decanoyl-ACP hydro-lyase, EC 4.2.1.59
   8-methyl-3-hydroxy-decanoyl-ACP -> 8-methyl-trans-dec-2-enoyl-ACP + H2O  (cytosol)

42. 8-methyl-trans-dec-2-enoyl-ACPNAD+ oxidoreductase (A-specific), EC 1.3.1.9
   8-methyl-trans-dec-2-enoyl-ACP + H+ + NADH -> 8-methyl-decanoyl-ACP + NAD+  (cytosol)

43. 8-methyl-decanoyl-ACPmalonyl-[acyl-carrier-protein] C-acyltransferase (decarboxylating), EC 2.3.1.41
   8-methyl-decanoyl-ACP + H+ + Malonyl-[acyl-carrier protein] -> 10-methyl-3-oxo-dodecanoyl-ACP + acyl carrier protein + CO2  (cytosol)
   Genes: CN84_RS04860 and CN84_RS04835

44. 10-methyl-3-oxo-dodecanoyl-ACPNADP+ oxidoreductase, EC 1.1.1.100
   10-methyl-3-oxo-dodecanoyl-ACP + H+ + NADPH <-> 10-methyl-3-hydroxy-dodecanoyl-ACP + NADP+  (cytosol)
   Genes: CN84_RS04855

45. 10-methyl-3-hydroxy-dodecanoyl-ACP hydro-lyase, EC 4.2.1.59
   10-methyl-3-hydroxy-dodecanoyl-ACP -> 10-methyl-trans-dodec-2-enoyl-ACP + H2O  (cytosol)

46. 10mtddec2eACP[c][e]:nad[c]P+ oxidoreductase (A-specific), EC 1.3.1.10
   10-methyl-trans-dodec-2-enoyl-ACP + H+ + NADPH -> 10-methyl-dodecanoyl-ACP + NADP+  (cytosol)

47. 10-methyl-dodecanoyl-ACPmalonyl-[acyl-carrier-protein] C-acyltransferase (decarboxylating), EC 2.3.1.41
   10-methyl-dodecanoyl-ACP + H+ + Malonyl-[acyl-carrier protein] -> 12-methyl-3-oxo-tetra-decanoyl-ACP + acyl carrier protein + CO2  (cytosol)
   Genes: CN84_RS04835 and CN84_RS04860

48. 12-methyl-3-oxo-tetra-decanoyl-ACPNADP+ oxidoreductase, EC 1.1.1.100
   12-methyl-3-oxo-tetra-decanoyl-ACP + H+ + NADPH <-> 12-methyl-3-hydroxy-tetra-decanoyl-ACP + NADP+  (cytosol)
   Genes: CN84_RS04855

49. 12-methyl-3-hydroxy-tetra-decanoyl-ACP hydro-lyase, EC 4.2.1.59
   12-methyl-3-hydroxy-tetra-decanoyl-ACP -> 12-methyl-trans-tetra-dec-2-enoyl-ACP + H2O  (cytosol)

50. 12-methyl-trans-tetra-dec-2-enoyl-ACPNAD+ oxidoreductase (A-specific), EC 1.3.1.9
   12-methyl-trans-tetra-dec-2-enoyl-ACP + H+ + NADH -> 12-methyl-tetra-decanoyl-ACP + NAD+  (cytosol)

51. 12-methyl-tetra-decanoyl-ACPmalonyl-[acyl-carrier-protein] C-acyltransferase (decarboxylating), EC 2.3.1.41
   12-methyl-tetra-decanoyl-ACP + H+ + Malonyl-[acyl-carrier protein] -> 14-methyl-3-oxo-hexa-decanoyl-ACP + acyl carrier protein + CO2  (cytosol)
   Genes: CN84_RS04860 and CN84_RS04835

52. 14-methyl-3-oxo-hexa-decanoyl-ACPNADP+ oxidoreductase, EC 1.1.1.100
   14-methyl-3-oxo-hexa-decanoyl-ACP + H+ + NADPH <-> 14-methyl-3-hydroxy-hexa-decanoyl-ACP + NADP+  (cytosol)
   Genes: CN84_RS04855

53. 14-methyl-3-hydroxy-hexa-decanoyl-ACP hydro-lyase, EC 4.2.1.59
   14-methyl-3-hydroxy-hexa-decanoyl-ACP -> 14-methyl-trans-hexa-dec-2-enoyl-ACP + H2O  (cytosol)

54. 14mtpalm2eACP[c][e]:nad[c]P+ oxidoreductase (A-specific), EC 1.3.1.10
   14-methyl-trans-hexa-dec-2-enoyl-ACP + H+ + NADPH -> 14-methyl-hexa-decanoyl-ACP + NADP+  (cytosol)

55. 4-methyl-pentanoyl-ACPmalonyl-[acyl-carrier-protein] C-acyltransferase (decarboxylating), EC 2.3.1.41
   4-methyl-pentanoyl-ACP + H+ + Malonyl-[acyl-carrier protein] -> 6-methyl-3-oxo-heptanoyl-ACP + acyl carrier protein + CO2  (cytosol)
   Genes: CN84_RS04860 and CN84_RS04835

56. 6-methyl-3-oxo-heptanoyl-ACPNADP+ oxidoreductase, EC 1.1.1.100
   6-methyl-3-oxo-heptanoyl-ACP + H+ + NADPH <-> 6-methyl-3-hydroxy-heptanoyl-ACP + NADP+  (cytosol)
   Genes: CN84_RS04855

57. 6-methyl-heptanoyl-ACPmalonyl-[acyl-carrier-protein] C-acyltransferase (decarboxylating), EC 2.3.1.41
   6-methyl-heptanoyl-ACP + H+ + Malonyl-[acyl-carrier protein] -> 8-methyl-3-oxo-nonanoyl-ACP + acyl carrier protein + CO2  (cytosol)
   Genes: CN84_RS04835 and CN84_RS04860

58. 8-methyl-3-oxo-nonanoyl-ACPNADP+ oxidoreductase, EC 1.1.1.100
   8-methyl-3-oxo-nonanoyl-ACP + H+ + NADPH <-> 8-methyl-3-hydroxy-nonanoyl-ACP + NADP+  (cytosol)
   Genes: CN84_RS04855

59. 8-methyl-nonanoyl-ACPmalonyl-[acyl-carrier-protein] C-acyltransferase (decarboxylating), EC 2.3.1.41
   8-methyl-nonanoyl-ACP + H+ + Malonyl-[acyl-carrier protein] -> 10-methyl-3-oxo-undecanoyl-ACP + acyl carrier protein + CO2  (cytosol)
   Genes: CN84_RS04835 and CN84_RS04860

60. 10-methyl-3-oxo-undecanoyl-ACPNADP+ oxidoreductase, EC 1.1.1.100
   10-methyl-3-oxo-undecanoyl-ACP + H+ + NADPH <-> 10-methyl-3-hydroxy-undecanoyl-ACP + NADP+  (cytosol)
   Genes: CN84_RS04855

61. beta-ketoacyl-ACP synthase, EC 2.3.1.41
   Acetyl-ACP + H+ + Malonyl-[acyl-carrier protein] -> acyl carrier protein + Acetoacetyl-ACP + CO2  (cytosol)
   Genes: CN84_RS04860 and CN84_RS04835

62. 3-oxoacyl-[acyl-carrier-protein] reductase (n-C4:0), EC 1.1.1.100
   Acetoacetyl-ACP + H+ + NADPH <-> (3R)-3-Hydroxyacyl-[acyl-carrier protein] + NADP+  (cytosol)
   Genes: CN84_RS04855

63. 3-hydroxyacyl-[acyl-carrier-protein] dehydratase (n-C4:0), EC 4.2.1.59
   (3R)-3-Hydroxyacyl-[acyl-carrier protein] -> But-2-enoyl-[acyl-carrier protein] + H2O  (cytosol)

64. enoyl-[acyl-carrier-protein] reductase (NADH) (n-C4:0), EC 1.3.1.9
   But-2-enoyl-[acyl-carrier protein] + H+ + NADH -> Butyryl-ACP (n-C4:0ACP) + NAD+  (cytosol)

65. 3-oxoacyl-[acyl-carrier-protein] synthase (n-C6:0), EC 2.3.1.41
   Butyryl-ACP (n-C4:0ACP) + H+ + Malonyl-[acyl-carrier protein] -> 3-Oxohexanoyl-[acyl-carrier protein] + acyl carrier protein + CO2  (cytosol)
   Genes: CN84_RS04860 and CN84_RS04835

66. 3-oxoacyl-[acyl-carrier-protein] reductase (n-C6:0), EC 1.1.1.100
   3-Oxohexanoyl-[acyl-carrier protein] + H+ + NADPH <-> (R)-3-Hydroxyhexanoyl-[acyl-carrier protein] + NADP+  (cytosol)
   Genes: CN84_RS04855

67. 3-hydroxyacyl-[acyl-carrier-protein] dehydratase (n-C6:0), EC 4.2.1.59
   (R)-3-Hydroxyhexanoyl-[acyl-carrier protein] -> H2O + trans-Hex-2-enoyl-[acyl-carrier protein]  (cytosol)

68. enoyl-[acyl-carrier-protein] reductase (NADH) (n-C6:0), EC 1.3.1.9
   H+ + NADH + trans-Hex-2-enoyl-[acyl-carrier protein] -> Hexanoyl-ACP (n-C6:0ACP) + NAD+  (cytosol)

69. 3-oxoacyl-[acyl-carrier-protein] synthase (n-C8:0), EC 2.3.1.41
   H+ + Hexanoyl-ACP (n-C6:0ACP) + Malonyl-[acyl-carrier protein] -> 3-Oxooctanoyl-[acyl-carrier protein] + acyl carrier protein + CO2  (cytosol)
   Genes: CN84_RS04860 and CN84_RS04835

70. 3-oxoacyl-[acyl-carrier-protein] reductase (n-C8:0), EC 1.1.1.100
   3-Oxooctanoyl-[acyl-carrier protein] + H+ + NADPH <-> (R)-3-Hydroxyoctanoyl-[acyl-carrier protein] + NADP+  (cytosol)
   Genes: CN84_RS04855

71. 3-hydroxyacyl-[acyl-carrier-protein] dehydratase (n-C8:0), EC 4.2.1.59
   (R)-3-Hydroxyoctanoyl-[acyl-carrier protein] -> H2O + trans-Oct-2-enoyl-[acyl-carrier protein]  (cytosol)

72. enoyl-[acyl-carrier-protein] reductase (NADH) (n-C8:0), EC 1.3.1.9
   H+ + NADH + trans-Oct-2-enoyl-[acyl-carrier protein] -> NAD+ + Octanoyl-ACP (n-C8:0ACP)  (cytosol)

73. 3-oxoacyl-[acyl-carrier-protein] synthase (n-C10:0), EC 2.3.1.41
   H+ + Malonyl-[acyl-carrier protein] + Octanoyl-ACP (n-C8:0ACP) -> 3-Oxodecanoyl-[acyl-carrier protein] + acyl carrier protein + CO2  (cytosol)
   Genes: CN84_RS04835 and CN84_RS04860

74. 3-oxoacyl-[acyl-carrier-protein] reductase (n-C10:0), EC 1.1.1.100
   3-Oxodecanoyl-[acyl-carrier protein] + H+ + NADPH <-> (R)-3-Hydroxydecanoyl-[acyl-carrier protein] + NADP+  (cytosol)
   Genes: CN84_RS04855

75. 3-hydroxyacyl-[acyl-carrier-protein] dehydratase (n-C10:0), EC 4.2.1.59
   (R)-3-Hydroxydecanoyl-[acyl-carrier protein] -> H2O + trans-Dec-2-enoyl-[acyl-carrier protein]  (cytosol)

76. enoyl-[acyl-carrier-protein] reductase (NADH) (n-C10:0), EC 1.3.1.9
   H+ + NADH + trans-Dec-2-enoyl-[acyl-carrier protein] -> Decanoyl-ACP (n-C10:0ACP) + NAD+  (cytosol)

77. 3-oxoacyl-[acyl-carrier-protein] synthase (n-C12:0), EC 2.3.1.41
   Decanoyl-ACP (n-C10:0ACP) + H+ + Malonyl-[acyl-carrier protein] -> 3-Oxododecanoyl-[acyl-carrier protein] + acyl carrier protein + CO2  (cytosol)
   Genes: CN84_RS04860 and CN84_RS04835

78. 3-oxoacyl-[acyl-carrier-protein] reductase (n-C12:0), EC 1.1.1.100
   3-Oxododecanoyl-[acyl-carrier protein] + H+ + NADPH <-> (R)-3-Hydroxydodecanoyl-[acyl-carrier protein] + NADP+  (cytosol)
   Genes: CN84_RS04855

79. 3-hydroxyacyl-[acyl-carrier-protein] dehydratase (n-C12:0), EC 4.2.1.59
   (R)-3-Hydroxydodecanoyl-[acyl-carrier protein] -> H2O + trans-Dodec-2-enoyl-[acyl-carrier protein]  (cytosol)

80. enoyl-[acyl-carrier-protein] reductase (NADH) (n-C12:0), EC 1.3.1.9
   H+ + NADH + trans-Dodec-2-enoyl-[acyl-carrier protein] -> Dodecanoyl-ACP (n-C12:0ACP) + NAD+  (cytosol)

81. 3-oxoacyl-[acyl-carrier-protein] synthase (n-C14:0), EC 2.3.1.41
   Dodecanoyl-ACP (n-C12:0ACP) + H+ + Malonyl-[acyl-carrier protein] -> 3-Oxotetradecanoyl-[acyl-carrier protein] + acyl carrier protein + CO2  (cytosol)
   Genes: CN84_RS04860 and CN84_RS04835

82. 3-oxoacyl-[acyl-carrier-protein] reductase (n-C14:0), EC 1.1.1.100
   3-Oxotetradecanoyl-[acyl-carrier protein] + H+ + NADPH <-> (R)-3-Hydroxytetradecanoyl-[acyl-carrier protein] + NADP+  (cytosol)
   Genes: CN84_RS04855

83. 3-hydroxyacyl-[acyl-carrier-protein] dehydratase (n-C14:0), EC 4.2.1.59
   (R)-3-Hydroxytetradecanoyl-[acyl-carrier protein] -> H2O + trans-Tetradec-2-enoyl-[acyl-carrier protein]  (cytosol)

84. enoyl-[acyl-carrier-protein] reductase (NADH) (n-C14:0), EC 1.3.1.9
   H+ + NADH + trans-Tetradec-2-enoyl-[acyl-carrier protein] -> Myristoyl-ACP (n-C14:0ACP) + NAD+  (cytosol)

85. 3-oxoacyl-[acyl-carrier-protein] synthase (n-C16:0), EC 2.3.1.41
   H+ + Malonyl-[acyl-carrier protein] + Myristoyl-ACP (n-C14:0ACP) -> 3-Oxohexadecanoyl-[acyl-carrier protein] + acyl carrier protein + CO2  (cytosol)
   Genes: CN84_RS04860 and CN84_RS04835

86. 3-oxoacyl-[acyl-carrier-protein] reductase (n-C16:0), EC 1.1.1.100
   3-Oxohexadecanoyl-[acyl-carrier protein] + H+ + NADPH <-> R-3-hydroxypalmitoyl-[acyl-carrier protein] + NADP+  (cytosol)
   Genes: CN84_RS04855

87. 3-hydroxyacyl-[acyl-carrier-protein] dehydratase (n-C16:0), EC 4.2.1.59
   R-3-hydroxypalmitoyl-[acyl-carrier protein] -> H2O + trans-Hexadec-2-enoyl-[acyl-carrier protein]  (cytosol)

88. enoyl-[acyl-carrier-protein] reductase (NADH) (n-C16:0), EC 1.3.1.9
   H+ + NADH + trans-Hexadec-2-enoyl-[acyl-carrier protein] -> NAD+ + Palmitoyl-ACP (n-C16:0ACP)  (cytosol)

89. 3-oxoacyl-[acyl-carrier-protein] synthase (n-C18:0), EC 2.3.1.41
   H+ + Malonyl-[acyl-carrier protein] + Palmitoyl-ACP (n-C16:0ACP) -> 3-Oxooctadecanoyl-[acyl-carrier protein] + acyl carrier protein + CO2  (cytosol)
   Genes: CN84_RS04835 and CN84_RS04860

90. 3-oxoacyl-[acyl-carrier-protein] reductase (n-C18:0), EC 1.1.1.100
   3-Oxooctadecanoyl-[acyl-carrier protein] + H+ + NADPH <-> (R)-3-Hydroxyoctadecanoyl-[acyl-carrier protein] + NADP+  (cytosol)
   Genes: CN84_RS04855

91. 3-hydroxyacyl-[acyl-carrier-protein] dehydratase (n-C18:0), EC 4.2.1.59
   (R)-3-Hydroxyoctadecanoyl-[acyl-carrier protein] -> H2O + trans-octadec-2-enoyl-[acyl-carrier protein]  (cytosol)

92. enoyl-[acyl-carrier-protein] reductase (NADH) (n-C18:0), EC 1.3.1.9
   H+ + NADH + trans-octadec-2-enoyl-[acyl-carrier protein] -> NAD+ + Octadecanoyl-ACP (n-C18:0ACP)  (cytosol)

Genes: CN84_RS04855, CN84_RS04835, CN84_RS04860